Model Exported from COBRA Toolbox (hongzhonglu/yeast_GEM_multi_omics_analysis): Transport [c, p]
Organism: Saccharomyces cerevisiae S288C
31 reactions and 3 genes.

reaction | equation | compartment | EC | gene rule | PMID
r_1111: ADP/ATP transporter | ADP (s_0399) + ATP (s_0434) + H+ (s_0801) → ADP (s_0394) + ATP (s_0439) + H+ (s_0794) | cytoplasm | - | ANT1 [YPR128C] | -
r_1116: AMP/ATP transporter | AMP (s_0426) + ATP (s_0434) + H+ (s_0801) → AMP (s_0423) + ATP (s_0439) + H+ (s_0794) | cytoplasm | - | ANT1 [YPR128C] | -
r_1236: octadecanoate (n-C18:0) transport | stearate (s_1449) ⇌ stearate (s_1451) | cytoplasm | - | PXA2 [YKL188C] and PXA1 [YPL147W] | -
r_1610: 4-hydroxy-2-oxoglutarate transport | 4-hydroxy-2-oxoglutarate (s_0282) ⇌ 4-hydroxy-2-oxoglutarate (s_0284) | cytoplasm | - | - | -
r_1638: acetylcarnitine transport | O-acetylcarnitine (s_1237) → O-acetylcarnitine (s_1235) | cytoplasm | - | - | -
r_1647: AKG transporter, peroxisome | 2-oxoglutarate (s_0180) ⇌ 2-oxoglutarate (s_0184) | cytoplasm | - | - | -
r_1659: aspartate-glutamate transporter | L-aspartate (s_0973) + L-glutamate (s_0995) ⇌ L-aspartate (s_0976) + L-glutamate (s_0991) | cytoplasm | - | - | -
r_1673: carnitine transport | (R)-carnitine (s_0021) → (R)-carnitine (s_0024) | cytoplasm | - | - | -
r_1674: carnitine-acetylcarnitine carrier | (R)-carnitine (s_0021) + O-acetylcarnitine (s_1237) → (R)-carnitine (s_0024) + O-acetylcarnitine (s_1235) | cytoplasm | - | - | -
r_1695: CO2 transport | carbon dioxide (s_0456) ⇌ carbon dioxide (s_0462) | cytoplasm | - | - | -
r_1700: coenzyme A transport | coenzyme A (s_0534) ⇌ coenzyme A (s_0529) | cytoplasm | - | - | -
r_1747: diphosphate transport | diphosphate (s_0633) ⇌ diphosphate (s_0638) | cytoplasm | - | - | -
r_1774: fatty acid transport | palmitate (s_1286) ⇌ palmitate (s_1291) | cytoplasm | - | PXA2 [YKL188C] and PXA1 [YPL147W] | -
r_1776: fatty acid transport | octanoate (s_1248) ⇌ octanoate (s_1253) | cytoplasm | - | - | -
r_1817: glyoxylate transport | glyoxylate (s_0779) ⇌ glyoxylate (s_0781) | cytoplasm | - | - | -
r_1830: H+ diffusion | H+ (s_0794) ⇌ H+ (s_0801) | cytoplasm | - | - | -
r_1885: L-erythro-4-hydroxyglutamate transport | erythro-4-hydroxy-L-glutamic acid (s_0677) ⇌ erythro-4-hydroxy-L-glutamic acid (s_0679) | cytoplasm | - | - | -
r_1971: NMN transport | NMN (s_1224) ⇌ NMN (s_1228) | cytoplasm | - | - | -
r_1980: O2 transport | oxygen (s_1275) ⇌ oxygen (s_1279) | cytoplasm | - | - | -
r_1991: oxidized thioredoxin transport | TRX1 disulphide (s_1620) ⇌ TRX1 disulphide (s_1623) | cytoplasm | - | - | -
r_2037: reduced thioredoxin transport | TRX1 (s_1616) ⇌ TRX1 (s_1619) | cytoplasm | - | - | -
r_2087: tyrosine transport | L-tyrosine (s_1051) ⇌ L-tyrosine (s_1054) | cytoplasm | - | - | -
r_2098: water diffusion | H2O (s_0803) ⇌ H2O (s_0809) | cytoplasm | - | - | -
r_2228: fatty acyl-CoA transport via ABC system (C26:0) | ATP + H2O + hexacosanoyl-CoA → ADP + H+ + hexacosanoyl-CoA + phosphate | cytoplasm | - | PXA2 [YKL188C] and PXA1 [YPL147W] | -
r_2229: butyrate (n-C4:0) transport, cytoplasm-peroxisome | butyrate (s_2828) ⇌ butyrate (s_2882) | cytoplasm | - | - | -
r_2230: hexanoate (n-C6:0) transport, cytoplasm-peroxisome | hexanoate (s_2829) ⇌ hexanoate (s_2883) | cytoplasm | - | - | -
r_4601: 3-(4-hydroxyphenyl)pyruvate transport | 3-(4-hydroxyphenyl)pyruvate (s_0204) + H+ (s_0794) ⇌ 3-(4-hydroxyphenyl)pyruvate (s_0206) + H+ (s_0801) | cytoplasm | - | - | -
r_4686: propionate transport, cytosol | propionate (s_4251) ⇌ propionate (s_4250) | cytoplasm | - | - | -
r_1688: citrate/isocitrate antiport | citrate (s_0522) + isocitrate (s_0942) ⇌ citrate (s_0525) + isocitrate (s_0940) | cytoplasm | - | - | -
r_1689: citrate/malate antiport | (S)-malate (s_0066) + citrate (s_0525) ⇌ (S)-malate (s_0069) + citrate (s_0522) | cytoplasm | - | - | -
r_1930: malate/oxaloacetate shuttle | (S)-malate (s_0069) + oxaloacetate (s_1271) ⇌ (S)-malate (s_0066) + oxaloacetate (s_1274) | cytoplasm | - | - | -